Pathway: Nucleotide metabolism - Leptotrichia rugosa
KEGG pathway lrug01232
Organism: Leptotrichia rugosa (Prokaryotes > Bacteria > Fusobacteriota > Leptotrichia)
Genes are placed on KEGG's reference pathway by orthology. The organism may not use every step.
Only part of this genome's gene assignments is listed here.
Class: Pathway map

Adenine ribonucleotide biosynthesis, IMP => ADP,ATP (module M00049, partly present):
Step 1: IMP => N6-(1,2-Dicarboxyethyl)-AMP. Reaction R01135.
Step 2: N6-(1,2-Dicarboxyethyl)-AMP => AMP. N6-(1,2-Dicarboxyethyl)-AMP <=> Fumarate + AMP (R01083, EC 4.3.2.2). Catalysed by adenylosuccinate lyase: purB (AB8B22_08060).
Step 3: AMP <=> ADP. ATP + AMP <=> 2 ADP (R00127, EC 2.7.4.3). Catalysed by adenylate kinase: AB8B22_00570.
Step 4: ADP <=> ATP. Reaction R00331.

Guanine ribonucleotide biosynthesis, IMP => GDP,GTP (module M00050, partly present):
Step 1: IMP => Xanthosine 5'-phosphate. IMP + NAD+ + H2O <=> Xanthosine 5'-phosphate + NADH + H+ (R01130, EC 1.1.1.205). Catalysed by IMP dehydrogenase: guaB (AB8B22_07405).
Step 2: Xanthosine 5'-phosphate => GMP. Reaction R01230 or R01231.
Step 3: GMP <=> GDP. ATP + GMP <=> ADP + GDP (R00332, EC 2.7.4.8). Catalysed by guanylate kinase: gmk (AB8B22_03145).
Step 4: GDP <=> GTP. Reaction R00330.

Guanine ribonucleotide degradation, GMP => Urate (module M00959, partly present):
Step 1: GMP => Guanosine. GMP + H2O <=> Guanosine + Orthophosphate (R01227, EC 3.1.3.5). Catalysed by 5'-nucleotidase / UDP-sugar diphosphatase: nadN (AB8B22_00310).
Step 2: Guanosine <=> Guanine. Guanosine + Orthophosphate <=> Guanine + alpha-D-Ribose 1-phosphate (R02147, EC 2.4.2.1). Catalysed by purine-nucleoside phosphorylase: deoD (AB8B22_06600).
Step 3: Guanine => Xanthine. Reaction R01676.
Step 4: Xanthine => Urate. Reaction R02103 or R02107.

Further reactions:
  ADP => dADP. dADP + Thioredoxin disulfide + H2O <=> Thioredoxin + ADP (R02017, EC 1.17.4.1). Catalysed by ribonucleoside-diphosphate reductase beta chain: nrdF (AB8B22_05925).
  GDP => dGDP. dGDP + Thioredoxin disulfide + H2O <=> GDP + Thioredoxin (R02019, EC 1.17.4.1). Catalysed by ribonucleoside-diphosphate reductase beta chain: nrdF.
  CDP => dCDP. dCDP + Thioredoxin disulfide + H2O <=> Thioredoxin + CDP (R02024, EC 1.17.4.1). Catalysed by ribonucleoside-diphosphate reductase beta chain: nrdF.
  UDP <=> dUDP. dUDP + Thioredoxin disulfide + H2O <=> Thioredoxin + UDP (R02018, EC 1.17.4.1). Catalysed by ribonucleoside-diphosphate reductase beta chain: nrdF.
  dUMP => dTMP. dUMP + 5,10-Methylenetetrahydrofolate <=> Dihydrofolate + dTMP (R02101, EC 2.1.1.45). Catalysed by thymidylate synthase: thyA (AB8B22_04525).
  IMP => Inosine. IMP + H2O <=> Inosine + Orthophosphate (R01126, EC 3.1.3.5). Catalysed by 5'-nucleotidase / UDP-sugar diphosphatase: nadN.
  AMP => Adenosine. AMP + H2O <=> Adenosine + Orthophosphate (R00183, EC 3.1.3.5). Catalysed by 5'-nucleotidase / UDP-sugar diphosphatase: nadN.
  Inosine <=> Hypoxanthine. Inosine + Orthophosphate <=> Hypoxanthine + alpha-D-Ribose 1-phosphate (R01863, EC 2.4.2.1). Catalysed by purine-nucleoside phosphorylase: deoD.
  UMP <=> UDP. ATP + UMP <=> ADP + UDP (R00158, EC 2.7.4.22). Catalysed by uridylate kinase: pyrH (AB8B22_08900).
  Hypoxanthine => IMP. IMP + Diphosphate <=> Hypoxanthine + 5-Phospho-alpha-D-ribose 1-diphosphate (R01132, EC 2.4.2.8). Catalysed by hypoxanthine phosphoribosyltransferase: hpt (AB8B22_05620).
  dGMP => Deoxyguanosine. dGMP + H2O <=> Deoxyguanosine + Orthophosphate (R01968, EC 3.1.3.5). Catalysed by 5'-nucleotidase / UDP-sugar diphosphatase: nadN.
  Deoxyguanosine <=> Guanine. Deoxyguanosine + Orthophosphate <=> Guanine + 2-Deoxy-D-ribose 1-phosphate (R01969, EC 2.4.2.1). Catalysed by purine-nucleoside phosphorylase: deoD.
  Guanine => GMP. GMP + Diphosphate <=> Guanine + 5-Phospho-alpha-D-ribose 1-diphosphate (R01229, EC 2.4.2.8). Catalysed by hypoxanthine phosphoribosyltransferase: hpt.
  dGMP <=> dGDP. ATP + dGMP <=> ADP + dGDP (R02090, EC 2.7.4.8). Catalysed by guanylate kinase: gmk.
  UMP => Uridine. UMP + H2O <=> Uridine + Orthophosphate (R00963, EC 3.1.3.5). Catalysed by 5'-nucleotidase / UDP-sugar diphosphatase: nadN.
  Uridine => UMP. ATP + Uridine <=> ADP + UMP (R00964, EC 2.7.1.48). Catalysed by uridine kinase: udk (AB8B22_04585).
  Uridine => UMP. GTP + Uridine <=> GDP + UMP (R00968, EC 2.7.1.48). Catalysed by uridine kinase: udk.
  Uridine <=> Uracil. Uridine + Orthophosphate <=> Uracil + alpha-D-Ribose 1-phosphate (R01876, EC 2.4.2.2). Catalysed by pyrimidine-nucleoside phosphorylase: AB8B22_03800.
  CMP => Cytidine. CMP + H2O <=> Cytidine + Orthophosphate (R00511, EC 3.1.3.5). Catalysed by 5'-nucleotidase / UDP-sugar diphosphatase: nadN.
  Cytidine => CMP. ATP + Cytidine <=> ADP + CMP (R00513, EC 2.7.1.48). Catalysed by uridine kinase: udk.
  CMP <=> CDP. ATP + CMP <=> ADP + CDP (R00512, EC 2.7.4.25). Catalysed by CMP/dCMP kinase: cmk (AB8B22_06450).
  Cytidine => CMP. GTP + Cytidine <=> GDP + CMP (R00517, EC 2.7.1.48). Catalysed by uridine kinase: udk.
  Cytidine <=> Cytosine. Cytidine + Orthophosphate <=> Cytosine + alpha-D-Ribose 1-phosphate (R02296, EC 2.4.2.2). Catalysed by pyrimidine-nucleoside phosphorylase: AB8B22_03800.
  dUMP => Deoxyuridine. dUMP + H2O <=> Deoxyuridine + Orthophosphate (R02102, EC 3.1.3.5). Catalysed by 5'-nucleotidase / UDP-sugar diphosphatase: nadN.
  dCMP => Deoxycytidine. dCMP + H2O <=> Deoxycytidine + Orthophosphate (R01664, EC 3.1.3.5). Catalysed by 5'-nucleotidase / UDP-sugar diphosphatase: nadN.
  dCMP <=> dCDP. ATP + dCMP <=> ADP + dCDP (R01665, EC 2.7.4.25). Catalysed by CMP/dCMP kinase: cmk.
  dTMP => Thymidine. dTMP + H2O <=> Thymidine + Orthophosphate (R01569, EC 3.1.3.5). Catalysed by 5'-nucleotidase / UDP-sugar diphosphatase: nadN.
  Thymidine <=> Thymine. Thymidine + Orthophosphate <=> Thymine + 2-Deoxy-D-ribose 1-phosphate (R01570, EC 2.4.2.2). Catalysed by pyrimidine-nucleoside phosphorylase: AB8B22_03800.
  Adenosine <=> Adenine. Adenosine + Orthophosphate <=> Adenine + alpha-D-Ribose 1-phosphate (R01561, EC 2.4.2.1). Catalysed by purine-nucleoside phosphorylase: deoD.
  Xanthine => Xanthosine 5'-phosphate. Xanthosine 5'-phosphate + Diphosphate <=> Xanthine + 5-Phospho-alpha-D-ribose 1-diphosphate (R02142, EC 2.4.2.8). Catalysed by hypoxanthine phosphoribosyltransferase: hpt.
  Xanthosine 5'-phosphate => Xanthosine. Xanthosine 5'-phosphate + H2O <=> Xanthosine + Orthophosphate (R02719, EC 3.1.3.5). Catalysed by 5'-nucleotidase / UDP-sugar diphosphatase: nadN.
  Xanthosine <=> Xanthine. Xanthosine + Orthophosphate <=> Xanthine + alpha-D-Ribose 1-phosphate (R02297, EC 2.4.2.1). Catalysed by purine-nucleoside phosphorylase: deoD.
  2'-Deoxyinosine 5'-phosphate => Deoxyinosine. 2'-Deoxyinosine 5'-phosphate + H2O <=> Deoxyinosine + Orthophosphate (R12958, EC 3.1.3.5). Catalysed by 5'-nucleotidase / UDP-sugar diphosphatase: nadN.
  Deoxyinosine <=> Hypoxanthine. Deoxyinosine + Orthophosphate <=> Hypoxanthine + 2-Deoxy-D-ribose 1-phosphate (R02748, EC 2.4.2.1). Catalysed by purine-nucleoside phosphorylase: deoD.
  dAMP <=> dADP. ATP + dAMP <=> ADP + dADP (R01547, EC 2.7.4.3). Catalysed by adenylate kinase: AB8B22_00570.
  dAMP => Deoxyadenosine. dAMP + H2O <=> Deoxyadenosine + Orthophosphate (R02088, EC 3.1.3.5). Catalysed by 5'-nucleotidase / UDP-sugar diphosphatase: nadN.
  Deoxyadenosine <=> Adenine. Deoxyadenosine + Orthophosphate <=> Adenine + 2-Deoxy-D-ribose 1-phosphate (R02557, EC 2.4.2.1). Catalysed by purine-nucleoside phosphorylase: deoD.
